L-proline degradation I in an organism or community that the file does not name
Subsystem of filtered-Reactions.tbl (DriesClose/Validation-PaRMMoSaHN), a genome-scale metabolic model of an organism or community that the file does not name. It holds 6 reactions and 3 genes.

- H2O + NAD + L-Glutamate5-semialdehyde -> 2 H+ + L-Glutamate + NADH in the cytosol. L-Glutamate 5-semialdehyde:NAD+ oxidoreductase (EC 1.2.1.88, 1.5.1.12), encoded by EGBHEG_04120 or EGBHEG_26430 or EGBHEG_26450.
- 2 H2O + NAD + 1-Pyrroline-5-carboxylate -> H+ + L-Glutamate + NADH in the cytosol. (S)-1-pyrroline-5-carboxylate:NAD+ oxidoreductase (EC 1.2.1.88, 1.5.1.12), encoded by EGBHEG_04120 or EGBHEG_26430 or EGBHEG_26450.
- 2 H2O + NADP + 1-Pyrroline-5-carboxylate -> H+ + L-Glutamate + NADPH in the cytosol. (S)-1-pyrroline-5-carboxylate:NADP+ oxidoreductase (EC 1.2.1.88, 1.5.1.12), encoded by EGBHEG_04120 or EGBHEG_26430 or EGBHEG_26450.
- 2 H2O + NAD + 3-Hydroxy-L-1-pyrroline-5-carboxylate <-> H+ + NADH + 4-Hydroxy-L-glutamate in the cytosol. L-1-Pyrroline-3-hydroxy-5-carboxylate:NAD+ oxidoreductase (EC 1.2.1.88, 1.5.1.12), encoded by EGBHEG_04120 or EGBHEG_26430 or EGBHEG_26450.
- 2 H2O + NADP + 3-Hydroxy-L-1-pyrroline-5-carboxylate <-> H+ + NADPH + 4-Hydroxy-L-glutamate in the cytosol. L-1-Pyrroline-3-hydroxy-5-carboxylate:NADP+ oxidoreductase (EC 1.2.1.88, 1.5.1.12), encoded by EGBHEG_04120 or EGBHEG_26430 or EGBHEG_26450.
- 2 H+ + NADH + 4-Hydroxy-L-glutamate <-> H2O + NAD + L-4-Hydroxyglutamatesemialdehyde in the cytosol. L-erythro-4-Hydroxyglutamate:NAD+ oxidoreductase (EC 1.2.1.88, 1.5.1.12), encoded by EGBHEG_04120 or EGBHEG_26430 or EGBHEG_26450.